Methionine and cysteine metabolism in Lactobacillus reuteri MM2-3
Subsystem of AGORA 1.03 Lactobacillus reuteri MM2-3, a genome-scale metabolic model of Lactobacillus reuteri MM2-3. It holds 13 reactions and 12 genes.

1. homoserine O-succinyltransferase (HSST), EC 2.3.1.46
   L-homoserine + Succinyl-CoA => CoA + O-Succinyl-L-homoserine  (cytosol)
   Genes: 585517.3.peg.246

2. Serine acetyltransferase (EC 2.3.1.30) (SERATi)
   Acetyl-CoA + L-serine => O-Acetyl-L-serine + CoA  (cytosol)
   Genes: 585517.3.peg.1257

3. cysteine synthase (CYSS), EC 2.5.1.47, 2.5.1.65
   O-Acetyl-L-serine + Hydrogen sulfide => acetate + L-cysteine + H+  (cytosol)
   Genes: 585517.3.peg.247 or 585517.3.peg.749

4. cysteine synthase (Thiosulfate) (CYSS3r)
   O-Acetyl-L-serine + Reduced thioredoxin + thiosulfate(2-) <=> acetate + L-cysteine + H+ + Sulfite + Oxidized thioredoxin  (cytosol)
   Genes: 585517.3.peg.247 or 585517.3.peg.749

5. Cysteine Desulfhydrase (CYSDS), EC 4.4.1.1, 4.4.1.28, 4.4.1.8
   L-cysteine + H2O => Hydrogen sulfide + Ammonium + pyruvate  (cytosol)
   Genes: 585517.3.peg.1055

6. 2-keto-4-methylthiobutyrate transamination (UNK3), EC 2.6.1.5, 2.6.1.57
   2-keto-4-methylthiobutyrate + L-glutamate(1-) => 2-Oxoglutarate + L-methionine  (cytosol)
   Genes: 585517.3.peg.1000

7. Methionine Adenosyltransferase (METAT), EC 2.5.1.6
   ATP + H2O + L-methionine => S-Adenosyl-L-methionine + phosphate + Diphosphate  (cytosol)
   Genes: 585517.3.peg.1676

8. homocysteine S-methyltransferase (HCYSMT), EC 2.1.1, 2.1.1.10
   S-Adenosyl-L-methionine + L-homocysteine => S-Adenosyl-L-homocysteine + H+ + L-methionine  (cytosol)
   Genes: 585517.3.peg.1470

9. S-adenosylhomocysteine nucleosidase reversible (AHCYSNS_r), EC 3.2.2.9
   S-Adenosyl-L-homocysteine + H2O <=> Adenine + S-Ribosyl-L-homocysteine  (cytosol)
   Genes: 585517.3.peg.1246

10. S-ribosylhomocysteine cleavage enzyme (RHCCE), EC 4.4.1.21
   S-Ribosyl-L-homocysteine => 4,5-dihydroxy-2,3-pentanedione + L-homocysteine  (cytosol)
   Genes: 585517.3.peg.48

11. Cystathionine Beta-Synthase (CYSTS), EC 4.2.1.22
   L-homocysteine + L-serine => L-cystathionine + H2O  (cytosol)
   Genes: 585517.3.peg.749

12. Cystathionine G-Lyase (CYSTGL), EC 4.4.1.1
   L-cystathionine + H2O => 2-Oxobutanoate + L-cysteine + Ammonium  (cytosol)
   Genes: 585517.3.peg.1055

13. L-Serine Ammonia-Lyase Ec:4.3.1.17 (r0060)
   L-serine => Ammonium + pyruvate  (cytosol)
   Genes: 585517.3.peg.1496 and 585517.3.peg.1497